Steroid hormone biosynthesis in Nocardioides sp. (strain BAA-499 / JS614)
Subsystem of Path2Models BMID000000141618, a genome-scale metabolic model of Nocardioides sp. (strain BAA-499 / JS614). It holds 4 reactions and 2 genes.
The model assigns no subsystems; reactions are grouped by the KEGG pathway of their KEGG reaction, so a group may be only a fragment of its pathway. Arrows are two-way because the pipeline did not curate directions.

reaction | equation | compartment | EC | gene rule | PMID
MNXR3039_i: 17alpha-Hydroxypregnenolone:NAD+ 3-oxidoreductase | H(+) + NADH(2-) + 17alpha-hydroxyprogesterone ⇌ 17alpha-hydroxypregnenolone + NAD(+) | intracellular | 1.1.1.145, 5.3.3.1 | Noca_3954 | -
MNXR3038_i: 3beta-Hydroxyandrost-5-en-17-one:NAD+ 3-oxidoreductase/delta5-delta-4 isomerase | H(+) + NADH(2-) + androstenedione ⇌ dehydroepiandrosterone + NAD(+) | intracellular | 1.1.1.145, 5.3.3.1 | Noca_3954 | -
MNXR3037_i: Pregnenolone:NAD+ 3-oxidoreductase | H(+) + NADH(2-) + progesterone ⇌ pregnenolone + NAD(+) | intracellular | 1.1.1.145, 1.1.1.51, 5.3.3.1 | Noca_3954 | -
MNXR5923_i: Pregnanediol:NAD+ oxidoreductase | H(+) + NADH(2-) + 3beta-hydroxy-5beta-pregnan-20-one ⇌ Pregnanediol + NAD(+) | intracellular | 1.1.1.53 | Noca_2813 | -

Genes: Noca_3954, Noca_2813